Cell Wall/Membrane/Envelope Metabolism in an organism or community that the file does not name
Subsystem of SRR9275304.asm1 (Gibbons-Lab/2021_microbiome_course_data), a genome-scale metabolic model of an organism or community that the file does not name. It holds 3 reactions and 2 genes.
The model file names no subsystems; reactions are grouped by the subsystem or pathway that their identifiers have in BiGG, VMH, KEGG or MetaCyc, so a group may be only a fragment of its pathway.

- N-Acetyl-D-glucosamine 1-phosphate + UTP + H+ => Diphosphate + UDP-N-acetyl-D-glucosamine in the cytosol. UDP-N-acetylglucosamine diphosphorylase, encoded by k141_38_189.
- Phosphoenolpyruvate + UDP-N-acetyl-D-glucosamine => Phosphate + UDP-N-acetyl-3-O-(1-carboxyvinyl)-D-glucosamine in the cytosol. UDP-N-acetylglucosamine 1-carboxyvinyltransferase, encoded by k141_25_21.
- Undecaprenyl-diphospho-N-acetylmuramoyl-L-alanyl-gamma-D-glutamyl-L-lysyl-D-alanyl-D-alanine + UDP-N-acetyl-D-glucosamine <=> Undecaprenyl-diphospho-N-acetylmuramoyl-(N-acetylglucosamine)-L-alanyl-gamma-D-glutamyl-L-lysyl-D-alanyl-D-alanine + UDP + H+ in the cytosol. UDP-N-acetylglucosamine-N-acetylmuramyl-(pentapeptide)pyrophosphoryl-undecaprenol N-acetylglucosamine transferase, no gene assigned.